Purine synthesis in Bifidobacterium thermophilum RBL67
Subsystem of AGORA 1.03 Bifidobacterium thermophilum RBL67, a genome-scale metabolic model of Bifidobacterium thermophilum RBL67. It holds 12 reactions and 11 genes.

- N6-(1,2-Dicarboxyethyl)-AMP ⇌ AMP + Fumarate in the cytosol. adenylsuccinate lyase (EC 4.3.2.2), encoded by 1254439.12.peg.1137.
- (S)-2-[5-Amino-1-(5-phospho-D-ribosyl)imidazole-4-carboxamido]succinate ⇌ 5-Amino-1-(5-Phospho-D-ribosyl)imidazole-4-carboxamide + Fumarate in the cytosol. adenylosuccinate lyase (EC 4.3.2.2), encoded by 1254439.12.peg.1137.
- 10-Formyltetrahydrofolate + 5-Amino-1-(5-Phospho-D-ribosyl)imidazole-4-carboxamide ⇌ 5-Formamido-1-(5-phospho-D-ribosyl)imidazole-4-carboxamide + 5,6,7,8-Tetrahydrofolate in the cytosol. Phosphoribosylaminoimidazolecarboxamide Formyltransferase (EC 2.1.2.3), encoded by 1254439.12.peg.1040.
- H2O + IMP ⇌ 5-Formamido-1-(5-phospho-D-ribosyl)imidazole-4-carboxamide in the cytosol. IMP Cyclohydrolase (EC 2.1.2.3, 3.5.4.10), encoded by 1254439.12.peg.1040.
- L-glutamine + H2O + 5-Phospho-alpha-D-ribose 1-diphosphate → L-glutamate(1-) + Diphosphate + 5-Phospho-beta-D-ribosylamine in the cytosol. Glutamine Phosphoribosyldiphosphate Amidotransferase (EC 2.4.2.14), encoded by 1254439.12.peg.1194.
- ATP + Glycine + 5-Phospho-beta-D-ribosylamine → ADP + N1-(5-Phospho-D-ribosyl)glycinamide + H+ + phosphate in the cytosol. phosphoribosylglycinamide synthetase, encoded by 1254439.12.peg.1196.
- 10-Formyltetrahydrofolate + N1-(5-Phospho-D-ribosyl)glycinamide → N2-Formyl-N1-(5-phospho-D-ribosyl)glycinamide + H+ + 5,6,7,8-Tetrahydrofolate in the cytosol. phosphoribosylglycinamide formyltransferase, irreversible, encoded by 1254439.12.peg.1179.
- ATP + N2-Formyl-N1-(5-phospho-D-ribosyl)glycinamide + L-glutamine + H2O → ADP + 2-(Formamido)-N1-(5-phospho-D-ribosyl)acetamidine + L-glutamate(1-) + H+ + phosphate in the cytosol. Phosphoribosylformylglycinamidine Synthase (EC 6.3.5.3), encoded by 1254439.12.peg.1181.
- ATP + 2-(Formamido)-N1-(5-phospho-D-ribosyl)acetamidine → ADP + 5-amino-1-(5-phospho-D-ribosyl)imidazole + 2 H+ + phosphate in the cytosol. phosphoribosylaminoimidazole synthase (EC 6.3.3.1), encoded by 1254439.12.peg.1195.
- 5-amino-1-(5-phospho-D-ribosyl)imidazole + ATP + Bicarbonate → 5-amino-1-(5-phospho-D-ribosyl)imidazole-4-carboxylate + ADP + H+ + phosphate in the cytosol. Phosphoribosylaminoimidazole carboxylase, encoded by 1254439.12.peg.1202 or 1254439.12.peg.1203.
- 5-amino-1-(5-phospho-D-ribosyl)imidazole-4-carboxylate + L-aspartate(1-) + ATP → (S)-2-[5-Amino-1-(5-phospho-D-ribosyl)imidazole-4-carboxamido]succinate + ADP + H+ + phosphate in the cytosol. phosphoribosylaminoimidazolesuccinocarboxamide synthase (EC 6.3.2.6), encoded by 1254439.12.peg.1180.
- ATP + Formate + N1-(5-Phospho-D-ribosyl)glycinamide → ADP + N2-Formyl-N1-(5-phospho-D-ribosyl)glycinamide + H+ + phosphate in the cytosol. GAR transformylase-T (EC 2.1.2, 2.1.2.-), encoded by g.31452.CDS.1304.

Genes: 1254439.12.peg.1137, 1254439.12.peg.1040, 1254439.12.peg.1202, 1254439.12.peg.1203, 1254439.12.peg.1179, g.31452.CDS.1304, 1254439.12.peg.1194, 1254439.12.peg.1196, 1254439.12.peg.1195, 1254439.12.peg.1180, 1254439.12.peg.1181